One subsystem of SRR9206179.asm1 (Gibbons-Lab/2021_microbiome_course_data), a genome-scale metabolic model of an organism or community that the file does not name: 5 reactions and 3 genes.
The model file names no subsystems; reactions are grouped by the subsystem or pathway that their identifiers have in BiGG, VMH, KEGG or MetaCyc, so a group may be only a fragment of its pathway.

- 4-Amino-5-hydroxymethyl-2-methylpyrimidine + CTP -> 4-Amino-2-methyl-5-phosphomethylpyrimidine + CDP + H+ in the cytosol. Hydroxymethylpyrimidine kinase (CTP), encoded by k141_20_440.
- 4-Amino-5-hydroxymethyl-2-methylpyrimidine + UTP -> 4-Amino-2-methyl-5-phosphomethylpyrimidine + H+ + UDP in the cytosol. Hydroxymethylpyrimidine kinase (UTP), encoded by k141_20_440.
- 4-Amino-5-hydroxymethyl-2-methylpyrimidine + GTP -> 4-Amino-2-methyl-5-phosphomethylpyrimidine + GDP + H+ in the cytosol. Hydroxymethylpyrimidine kinase (GTP), encoded by k141_20_440.
- FADH2 + H+ + 5,10-Methylenetetrahydrofolate -> 5-Methyltetrahydrofolate + FAD in the cytosol. 5,10-methylenetetrahydrofolate reductase (FADH2) (EC 1.7.99.5), encoded by k141_86_85.
- D-4'-Phosphopantothenate + CTP + L-Cysteine -> N-((R)-4-Phosphopantothenoyl)-L-cysteine + CDP + H+ + Phosphate in the cytosol. Phosphopantothenate-cysteine ligase (EC 6.3.2.5), encoded by k141_21_6.

Genes: k141_20_440, k141_86_85, k141_21_6

Subsystem: Vitamins and Cofactor Biosynthesis